One subsystem of D2M19 (sirno/niche_expansion_data), a genome-scale metabolic model of an organism or community that the file does not name: 11 reactions and 9 genes.
The model file names no subsystems; reactions are grouped by the subsystem or pathway that their identifiers have in BiGG, VMH, KEGG or MetaCyc, so a group may be only a fragment of its pathway.

reaction | equation | compartment | EC | gene rule | PMID
Glucose 6-phosphate dehydrogenase | D-Glucose 6-phosphate + NADP+ <=> 6-phospho-D-glucono-1,5-lactone + H+ + NADPH | cytosol | 1.1.1.49 | SEED_fig_6666666_289150_peg_1873 | -
6-phosphogluconolactonase | 6-phospho-D-glucono-1,5-lactone + H2O => 6-Phospho-D-gluconate + H+ | cytosol | 3.1.1.31 | SEED_fig_6666666_289150_peg_1872 | -
6-phosphogluconate dehydratase | 6-Phospho-D-gluconate => 2-Dehydro-3-deoxy-D-gluconate 6-phosphate + H2O | cytosol | 4.2.1.12 | SEED_fig_6666666_289150_peg_1868 | -
2-dehydro-3-deoxy-phosphogluconate aldolase | 2-Dehydro-3-deoxy-D-gluconate 6-phosphate => Glyceraldehyde 3-phosphate + Pyruvate | cytosol | 4.1.2.55 | SEED_fig_6666666_289150_peg_1871 | -
Transaldolase | Glyceraldehyde 3-phosphate + Sedoheptulose 7-phosphate <=> D-Erythrose 4-phosphate + D-Fructose 6-phosphate | cytosol | 2.2.1.2 | SEED_fig_6666666_289150_peg_1983 | -
Transketolase | D-Erythrose 4-phosphate + D-Xylulose 5-phosphate <=> D-Fructose 6-phosphate + Glyceraldehyde 3-phosphate | cytosol | 2.2.1.1 | SEED_fig_6666666_289150_peg_3577 | -
Transketolase | Alpha-D-Ribose 5-phosphate + D-Xylulose 5-phosphate <=> Glyceraldehyde 3-phosphate + Sedoheptulose 7-phosphate | cytosol | 2.2.1.1 | SEED_fig_6666666_289150_peg_3577 | -
Glucose 6 phosphate isomerase | D-Glucose 6-phosphate <=> Beta D glucose 6 phosphate | cytosol | 5.3.1.9 | SEED_fig_6666666_289150_peg_30 | -
Beta-D-Glucose-6-phosphate NADP+ 1-oxoreductase | NADP+ + Beta D glucose 6 phosphate => 6-phospho-D-glucono-1,5-lactone + H+ + NADPH | cytosol | 1.1.1.49 | SEED_fig_6666666_289150_peg_1873 | -
Ribose-5-phosphate isomerase | Alpha-D-Ribose 5-phosphate <=> D-Ribulose 5-phosphate | cytosol | 5.3.1.6 | SEED_fig_6666666_289150_peg_1063 | -
Ribulose 5-phosphate 3-epimerase | D-Ribulose 5-phosphate <=> D-Xylulose 5-phosphate | cytosol | 5.1.3.1 | SEED_fig_6666666_289150_peg_992 | -

Subsystem: Pentose phosphate pathway